Achromobacter xylosoxidans GCA_014490035.1 (cristalzucsd/Achromobacter_xylosoxidans): Exchange and demand reactions
Organism: Achromobacter xylosoxidans
356 reactions.

Boundary reactions, extracellular, both ways: Phosphate; CO2; Iron (Fe3+); H+; Manganese; Succinate; Fe2+; Zinc; Magnesium; Calcium; Nickel; Copper; Selenate; Co2+; H2O; Molybdate; Sulfate; Ammonium; Potassium; Sodium; Chloride; O2; Tungstate; Selenite.

Boundary reactions, extracellular, leaves the system: L-Methionine; L-Methionine Sulfoxide; N-Acetyl-D-glucosamine; Cellobiose; L-Carnitine; Hypoxanthine; L-Isoleucine; Choline; L-Lactate; L-Leucine; D-Gluconate; Nitrate; Ornithine; L-Glutamine; L-Proline; Glycerol; D-Mannose; Adenine; 4-Aminobutanoate; Acetate; 2-Oxoglutarate; L-Alanine; L-Arginine; L-Aspartate; Pyruvate; Thymidine; D-Ribose; L-Tyrosine; Cytidine; Deoxycytidine; Fumarate; D-Sorbitol; L-Glutamate; Guanine; Biotin; Putrescine; Spermidine; Thymine; Xanthosine; D-Glucose; Allantoin; Uracil; L-Valine; Xanthine; Deoxyguanosine; L-Arabinose; D-Fructose; D-Galactose; D-Xylose; Deoxyuridine; Formate; Glycine; Hydrogen; L-Lysine; L-Serine; Thiamin; L-Tryptophan; Deoxyinosine; FMN; Oxidized glutathione; Trimethylamine N-oxide; Acetaldehyde; Melibiose; Sucrose; Trehalose; Hexadecenoate (n-C16:1); D-Lactate; Tetradecenoate (n-C14:1); Hydrogen sulfide; Reduced glutathione; Meso-2,6-Diaminoheptanedioate; N-Acetylneuraminate; AMP; Dihydroxyacetone; L-Fucose; D-Methionine; L-tartrate; Taurine; Maltopentaose; D-Glyceraldehyde; D-Glucuronate; NMN; Urea; D-Fructose 6-phosphate; L-Rhamnose; Tetradecanoate (n-C14:0); Glycolate; D-Glucose 6-phosphate; 2-Dehydro-3-deoxy-D-gluconate; S-Methyl-L-methionine; D-Galactarate; L-Idonate; Indole; 3-hydroxycinnamic acid; Acetoacetate; N-Acetyl-D-mannosamine; D-Galacturonate; Adenosine; Inosine; Glycerol 3-phosphate; Butyrate (n-C4:0); Lactose; Octadecanoate (n-C18:0); Cob(I)alamin; Nicotinate; Deoxyadenosine; D-Serine; D-Glucosamine 6-phosphate; 1,5-Diaminopentane; Octadecenoate (n-C18:1); Cyanate; D-Galactonate; Glycine betaine; Sulfite; L-Ascorbate; Beta-Alanine; Agmatine; Myo-Inositol hexakisphosphate; Phosphonate; Hexanoate (n-C6:0); L-Lyxose; N-Acetylmuramate; Decanoate (n-C10:0); D-Allose; Octanoate (n-C8:0); Gamma-butyrobetaine; L-Xylulose; GDP; GTP; Trimethylamine; D-Fructuronate; Maltotriose; Cobinamide; Aerobactin; Coprogen; Methane; Adenosylcobalamin; Propionate (n-C3:0); Nitric oxide; Flavin adenine dinucleotide oxidized; Methanol; Fe(III)dicitrate; Fe(III)hydroxamate; Ferrichrome; Fe-enterobactin; Generic ferrioxamine-Fe-III; 3 AMP; Guanosine 3 phosphate; 3 UMP; (R)-Glycerate.

Boundary reactions, extracellular, leaves the system: (enterobacterial common antigen)x4 core oligosaccharide lipid A; D-Malate; Mercury charged 2; Protoheme; Methanesulfonate; 2',3'-Cyclic AMP; 2',3'-Cyclic GMP; 2',3'-Cyclic UMP; Sulfoacetate; Butanesulfonate; Ethanesulfonate; Tyramine; IMP; Fe(III)hydoxamate, unloaded; 2,3-diaminopropionate; Cadmium; Enterochelin; Ferrichrome minus Fe(III); Cys Gly; N,N'-diacetylchitobiose; GMP; Hydrogen peroxide; UMP; Pyridoxamine; Fructoselysine; Phosphoethanolamine KDO(2)-lipid (A); Hepta-acylated core oligosaccharide lipid A (E. coli); Ethanolamine; Hexadecanoate (n-C16:0); D-Glucarate; D-Alanine; D-Mannitol; Maltose; (R)-Pantothenate; L-Asparagine; Citrate; L-Malate; D-Glucosamine; Myo-Inositol; L-Phenylalanine; L-Threonine; Uridine; Dodecanoate (n-C12:0); Alpha-D-Ribose 5-phosphate; Glycerol 2-phosphate; Hepta-acylated KDO(2)-lipid (A); CMP; Maltohexaose; Cytosine; Ethanol; Sn-Glycero-3-phosphoethanolamine; Phenylacetaldehyde; L-Histidine; Dimethyl sulfoxide; (S)-Propane-1,2-diol; Phenylpropanoate; N-Acetyl-D-glucosamine 1-phosphate; Galactitol; D-Glucuronate 1-phosphate; L-Threonine O-3-phosphate; Formaldehyde; Pyridoxine; N-Acetyl-D-galactosamine; Sulfur dioxide; Dimethyl sulfide; N-Acetyl-D-galactosamine 1-phosphate; Hydrogen cyanide; Phosphotyrosine; UDP-N-acetyl-D-glucosamine; UDP-N-acetyl-D-galactosamine; UDPglucose; UDPgalactose; UDP-D-glucuronate; 1,4-alpha-D-glucan; O-Phospho-L-serine; Xanthosine 5'-phosphate; DAMP; DIMP C10H12N4O7P; Isethionic acid; Arsenite; Thiocyanate; Ferric 2,3-dihydroxybenzoylserine; Ferroxamine minus Fe(3); Sn-Glycero-3-phosphocholine; Glycerophosphoglycerol; Sn-Glycero-3-phospho-1-inositol; Glycerophosphoserine; Phenethylamine; 3,4-Dihydroxyphenylacetaldehyde; L-Cysteine; Guanosine; Orotate; 2(alpha-D-Mannosyl)-D-glycerate; L-methionine-R-sulfoxide; DGMP; 4-Hydroxyphenylacetaldehyde; 3-(3-hydroxy-phenyl)propionate; D-Mannose 6-phosphate; Thiosulfate; Nitrous oxide; Maltotetraose; D-Alanyl-D-alanine; DTMP; Lipoate; Pyridoxal; D-Glucose 1-phosphate; L-Prolinylglycine; Beta D-Galactose; DUMP; (R)-Propane-1,2-diol; Superoxide anion; Alpha-D-Galactose 1-phosphate; DCMP; 2',3'-Cyclic CMP; 3 CMP; Urate; Shikimate; Coprogen unloaded (no Fe(III)); Silver; D-Cysteine; O-Acetyl-L-serine; Cu+; Aerobactin minus Fe3; Dopamine; D-tartrate; L-Galactonate; L-Homoserine; D-Carnitine; L-alanine-D-glutamate-meso-2,6-diaminoheptanedioate-D-alanine; 5-Dehydro-D-gluconate; L-alanine-D-glutamate-meso-2,6-diaminoheptanedioate; Psicoselysine; N-Acetyl-D-glucosamine(anhydrous)N-Acetylmuramic acid; Propanal; L-alanine-D-glutamate; 5-Methylthio-D-ribose; L-alanine-L-glutamate; Tetracycline; Minocycline; Arbutin; D-Xylonate; (2R,4S)-2-methyl-2,3,3,4-tetrahydroxytetrahydrofuran; Doxorubicin; 2,3-Dihydroxypropane-1-sulfonate; Cesium ion; Fusidic acid; Methylphosphonic acid; Chloramphenicol; Novobiocin; 2 Deoxy D glucose.

Boundary reactions, extracellular, leaves the system: Sulphoquinovose; 4-aminobenzoyl-glutamate; Rifampin; 1-O-methyl-Beta-D-glucuronate; Quinate; 3-Hydroxypropanoate; 2-Oxobutanoate; Glyoxylate; Glycogen; Gamma-glutamyl-gamma aminobutyric acid; 4-Hydroxybenzoate; Oxalate; N-Acetyl-L-glutamate; D-Glutamate; L-Citrulline; Hydroxylamine; Gly asp L; Gly glu L; L alanylglycine; Gly pro L; Ala L asp L; Ala Gln; Ala L glu L; Ala His; Ala Leu; Ala L Thr L; Gly asn L; Gly Gln; Gly Met; Met L ala L.

Boundary reactions, cytoplasm, leaves the system: Uracil.

Boundary reactions, extracellular, closed by default: Nitrite.